Chlorocyclohexane and chlorobenzene degradation in Mycobacterium avium (strain 104)
Subsystem of Path2Models BMID000000140977, a genome-scale metabolic model of Mycobacterium avium (strain 104). It holds 20 reactions and 20 genes.
The model assigns no subsystems; reactions are grouped by the KEGG pathway of their KEGG reaction, so a group may be only a fragment of its pathway. Arrows are two-way because the pipeline did not curate directions.

reaction | equation | compartment | EC | gene rule | PMID
MNXR44230_i: 3-chlorocatechol:oxygen 1,2-oxidoreductase (decyclizing) | H(+) + 3-Chloro-2-hydroxymuconic semialdehyde <-> 3-chlorocatechol + dioxygen | intracellular | 1.13.11.39 | MAV_3021 | -
MNXR16938_i: R06851 | H2O + NADP(+) + benzene-1,2,4-triol <-> H(+) + hydroquinone + dioxygen + NADPH | intracellular | 1.14.13.- | MAV_0340 or MAV_2189 or MAV_3425 or MAV_3809 or MAV_5241 | -
MNXR59846_i: 2,4-dichlorophenoxyacetate alpha-ketoglutarate dioxygenase | CO(2) + H2O + succinate(2-) + 2,4-dichlorophenol + glyoxylate <-> 2-oxoglutarate + dioxygen + (2,4-dichlorophenoxy)acetate | intracellular | 1.14.11.- | MAV_0235 | -
MNXR16148_i: R05493 | dioxygen + 2 (4-chlorophenoxy)acetate <-> 2 4-chlorophenol + 2 glyoxylate | intracellular | 1.14.11.- | MAV_0235 | -
MNXR59850_i: R05448 | H2O + 2,6-dichloro-p-hydroquinone + NAD(+) <-> H(+) + NADH(2-) + dioxygen + 2,6-dichlorophenol | intracellular | 1.14.13.- | MAV_0340 or MAV_2189 or MAV_3425 or MAV_3809 or MAV_5241 | -
MNXR59851_i: R05449 | H2O + 2,6-dichloro-p-hydroquinone + Cl(-) + 2 NAD(+) <-> H(+) + 2 NADH(2-) + dioxygen + 2,4,6-trichlorophenol | intracellular | 1.14.13.- | MAV_0340 or MAV_2189 or MAV_3425 or MAV_3809 or MAV_5241 | -
MNXR15978_i: 2,5-dichloro-2,5-cyclohexadiene-1,4-diol:NAD+ oxidoreductase | H(+) + NADH(2-) + 2,5-dichloro-p-quinol <-> 2,5-dichloro-2,5-cyclohexadiene-1,4-diol + NAD(+) | intracellular | 1.1.1.-, 1.3.1.- | MetaCyc_GH3Y_1832_MONOMER | -
MNXR16047_i: R05370 | H2O + 2,4,5-trichlorocyclohexa-2,5-dien-1-ol <-> H(+) + Cl(-) + 2,5-dichloro-2,5-cyclohexadiene-1,4-diol | intracellular | 3.8.1.5 | MAV_0357 or MAV_2130 or MetaCyc_GH3Y_357_MONOMER or MetaCyc_GH3Y_2130_MONOMER | -
MNXR12857_i: 1,3,4,6-tetrachloro-1,4-cyclohexadiene chlorohydrolase | H2O + (3R,6R)-1,3,4,6-tetrachlorocyclohexa-1,4-diene <-> H(+) + 2,4,5-trichlorocyclohexa-2,5-dien-1-ol + Cl(-) | intracellular | 3.8.1.5 | MAV_0357 or MAV_2130 or MetaCyc_GH3Y_357_MONOMER or MetaCyc_GH3Y_2130_MONOMER | -
MNXR59860_i: R05484 | 2 H(+) + Cl(-) + 2,5-dichlorophenol <-> 2,4,5-trichlorocyclohexa-2,5-dien-1-ol | intracellular | - | - | -
MNXR9912_i: Chloroacetic acid halidohydrolase | H(+) + glycolate + Cl(-) <-> chloroacetate + H2O | intracellular | 3.8.1.10, 3.8.1.2, 3.8.1.3, 3.8.1.9 | MAV_2690 or MetaCyc_GH3Y_2690_MONOMER | -
MNXR12293_i: beta-hexachlorocyclohexane halidohydrolase | H2O + beta-hexachlorocyclohexane <-> H(+) + Cl(-) + beta-2,3,4,5,6-Pentachlorocyclohexanol | intracellular | 3.8.1.5 | MAV_0357 or MAV_2130 | -
MNXR12865_i: beta-2,3,4,5,6-Pentachlorocyclohexanol halidohydrolase | H2O + beta-2,3,4,5,6-Pentachlorocyclohexanol <-> H(+) + Cl(-) + beta-2,3,5,6-Tetrachloro-1,4-cyclohexanediol | intracellular | 3.8.1.5 | MAV_0357 or MAV_2130 | -
MNXR16138_i: R05483 | H(+) + 1,2,4-trichlorobenzene + Cl(-) <-> (3R,6R)-1,3,4,6-tetrachlorocyclohexa-1,4-diene | intracellular | - | - | -
MNXR60298_i: 4-carboxymethylenebut-2-en-4-olide lactonohydrolase | H2O + trans-dienelactone <-> H(+) + maleylacetate | intracellular | 3.1.1.45 | MAV_0487 or MAV_2443 or MAV_3654 or MetaCyc_GH3Y_487_MONOMER or MetaCyc_GH3Y_1224_MONOMER or MetaCyc_GH3Y_2443_MONOMER | -
MNXR10798_i: 4-Carboxymethylenebut-2-en-4-olide lactonohydrolase | H2O + 4-carboxylatomethylenebut-2-en-4-olide <-> H(+) + maleylacetate | intracellular | 3.1.1.45 | MAV_0487 or MAV_2443 or MAV_3654 or MetaCyc_GH3Y_487_MONOMER or MetaCyc_GH3Y_1224_MONOMER or MetaCyc_GH3Y_2443_MONOMER | -
MNXR60296_i: 4-carboxymethylenebut-2-en-4-olide lactonohydrolase | H2O + 2,5-dichloro-trans-dienelactone <-> H(+) + 2,5-dichloro-4-oxohex-2-enedioate(2-) | intracellular | 3.1.1.45 | MAV_0487 or MAV_2443 or MAV_3654 | -
MNXR16163_i: R05511 | H2O + cis-2-chloro-4-carboxylatomethylenebut-2-en-1,4-olide <-> H(+) + 2-chloromaleylacetate | intracellular | 3.1.1.45 | MAV_0487 or MAV_2443 or MAV_3654 | -
MNXR41907_i: Protoanemonin lactonohydrolase | H2O + protoanemonin <-> H(+) + cis-Acetylacrylate | intracellular | 3.1.1.45 | MAV_0487 or MAV_2443 or MAV_3654 | -
MNXR61046_i: 2,3,5-trichlorodienelactone lactonohydrolase | H2O + 2,3,5-Trichlorodienelactone <-> H(+) + 2,3,5-trichloromaleylacetic acid | intracellular | 3.1.1.45 | MAV_0487 or MAV_2443 or MAV_3654 | -